flavin biosynthesis I (bacteria and plants) in an organism or community that the file does not name
Subsystem of NM10 (wtscott31/megasphaera-mjr8396c-gem), a genome-scale metabolic model of an organism or community that the file does not name. It holds 10 reactions and 4 genes.

reaction | equation | compartment | EC | gene rule | PMID
rxn00300_c0: GTP 7,8-8,9-dihydrolase (diphosphate-forming) | 3 H2O + GTP → 3 H+ + PPi + Formate + 2,5-Diamino-6-(5'-phosphoribosylamino)-4-pyrimidineone | cytosol | 3.5.4.25 | APHY01000066_1_33 | -
rxn02475_c0: 2,5-Diamino-6-hydroxy-4-(5-phosphoribosylamino)-pyrimidine 2-aminohydrolase | H+ + H2O + 2,5-Diamino-6-(5'-phosphoribosylamino)-4-pyrimidineone → NH3 + 5-Amino-6--5-phosphoribosylaminouracil | cytosol | 3.5.4.26 | APHY01000070_1_1 | -
rxn02474_c0: 5-amino-6-(5-phosphoribitylamino)uracil:NADP+ 1'-oxidoreductase | NADP + 5-Amino-6--5-phosphoribitylaminouracil ⇌ H+ + NADPH + 5-Amino-6--5-phosphoribosylaminouracil | cytosol | 1.1.1.193 | APHY01000070_1_1 | -
rxn05040_c0: D-ribulose 5-phosphate formate-lyase (L-3,4-dihydroxybutan-2-one 4-phosphate-forming) | D-Ribulose5-phosphate → H+ + Formate + 3-4-dihydroxy-2-butanone4-phosphate | cytosol | 4.1.99.12 | APHY01000066_1_33 | -
rxn03080_c0: 5-amino-6-(D-ribitylamino)uracil butanedionetransferase | 4--1-D-Ribitylamino-5-aminouracil + 3-4-dihydroxy-2-butanone4-phosphate ⇌ H+ + 2 H2O + 6-7-Dimethyl-8--1-D-ribityllumazine + Phosphate | cytosol | 2.5.1.78 | APHY01000026_1_6 | -
rxn00048_c0: 6,7-Dimethyl-8-(1-D-ribityl)lumazine:6,7-dimethyl-8-(1-D-ribityl)lumazine 2,3-butanediyltransferase | H+ + 2 6-7-Dimethyl-8--1-D-ribityllumazine → Riboflavin + 4--1-D-Ribitylamino-5-aminouracil | cytosol | 2.5.1.9 | APHY01000026_1_7 | -
rxn00392_c0: ATP:riboflavin 5'-phosphotransferase | Riboflavin + ATP → H+ + ADP + FMN | cytosol | 2.7.1.26 | - | -
rxn00122_c0: ATP:FMN adenylyltransferase | ATP + FMN ⇌ PPi + FAD | cytosol | 2.7.7.2 | - | -
rxn10506_c0: 2,5-diamino-6-ribitylamino-4(3H)-pyrimidinone 5'-phosphate deaminase | H+ + H2O + 2,5-diamino-6-ribitylamino-4(3H)-pyrimidinone 5'-phosphate → NH3 + 5-Amino-6--5-phosphoribitylaminouracil | cytosol | 3.5.4.26 | APHY01000070_1_1 | -
rxn05039_c0: pyrimidine phosphatase | H2O + 5-Amino-6--5-phosphoribitylaminouracil → 4--1-D-Ribitylamino-5-aminouracil + Phosphate | cytosol | 3.1.3.104 | - | -